SRR9220656.asm1 (Gibbons-Lab/2021_microbiome_course_data): Transport, Outer Membrane Porin (part 1 of 2)
Organism: an organism or community that the file does not name
283 reactions and 12 genes.
The model file names no subsystems; reactions are grouped by the subsystem or pathway that their identifiers have in BiGG, VMH, KEGG or MetaCyc, so a group may be only a fragment of its pathway.

1. (R)-Propane-1,2-diol transport via diffusion (extracellular to periplasm)
   (R)-Propane-1,2-diol [extracellular space] <-> (R)-Propane-1,2-diol [periplasm]
   Genes: k141_116_36 or k141_161_69 or k141_194_131 or k141_28_86

2. (S)-Propane-1,2-diol transport via diffusion (extracellular to periplasm)
   (S)-Propane-1,2-diol [extracellular space] <-> (S)-Propane-1,2-diol [periplasm]
   Genes: k141_116_36 or k141_161_69 or k141_194_131 or k141_28_86

3. 23cAMP transport via diffusion (extracellular to periplasm)
   2',3'-Cyclic AMP [extracellular space] <-> 2',3'-Cyclic AMP [periplasm]
   Genes: k141_116_36 or k141_142_347 or k141_161_69 or k141_194_131 or k141_28_86

4. 23cCMP transport via diffusion (extracellular to periplasm)
   2',3'-Cyclic CMP [extracellular space] <-> 2',3'-Cyclic CMP [periplasm]
   Genes: k141_116_36 or k141_142_347 or k141_161_69 or k141_194_131 or k141_28_86

5. 23cGMP transport via diffusion (extracellular to periplasm)
   2',3'-Cyclic GMP [extracellular space] <-> 2',3'-Cyclic GMP [periplasm]
   Genes: k141_116_36 or k141_142_347 or k141_161_69 or k141_194_131 or k141_28_86

6. 23cUMP transport via diffusion (extracellular to periplasm)
   2',3'-Cyclic UMP [extracellular space] <-> 2',3'-Cyclic UMP [periplasm]
   Genes: k141_116_36 or k141_142_347 or k141_161_69 or k141_194_131 or k141_28_86

7. 2,3-diaminopropionate transport via diffusion
   2,3-diaminopropionate [extracellular space] <-> 2,3-diaminopropionate [periplasm]
   Genes: k141_116_36 or k141_142_347 or k141_161_69 or k141_194_131 or k141_28_86

8. Meso-2,6-Diaminoheptanedioate transport via diffusion (extracellular to periplasm)
   Meso-2,6-Diaminoheptanedioate [extracellular space] <-> Meso-2,6-Diaminoheptanedioate [periplasm]
   Genes: k141_116_36 or k141_142_347 or k141_161_69 or k141_194_131 or k141_28_86

9. D Glycerate 2 phosphate transport via diffusion extracellular to periplasm
   D-Glycerate 2-phosphate [extracellular space] <-> D-Glycerate 2-phosphate [periplasm]
   Genes: k141_116_36 or k141_161_69 or k141_194_131 or k141_28_86

10. Dihydroxyphenylacetaldehyde transport via diffusion (extracellular to periplasm)
   3,4-Dihydroxyphenylacetaldehyde [extracellular space] <-> 3,4-Dihydroxyphenylacetaldehyde [periplasm]
   Genes: k141_116_36 or k141_142_347 or k141_161_69 or k141_194_131 or k141_28_86

11. 3AMP transport via diffusion (extracellular to periplasm)
   3 AMP [extracellular space] <-> 3 AMP [periplasm]
   Genes: k141_116_36 or k141_142_347 or k141_161_69 or k141_194_131 or k141_28_86

12. 3CMP transport via diffusion (extracellular to periplasm)
   3 CMP [extracellular space] <-> 3 CMP [periplasm]
   Genes: k141_116_36 or k141_142_347 or k141_161_69 or k141_194_131 or k141_28_86

13. 3GMP transport via diffusion (extracellular to periplasm)
   Guanosine 3 phosphate [extracellular space] <-> Guanosine 3 phosphate [periplasm]
   Genes: k141_116_36 or k141_142_347 or k141_161_69 or k141_194_131 or k141_28_86

14. LalaDgluMdap (tripeptide) transport via diffusion (extracellular to periplasm)
   L-alanine-D-glutamate-meso-2,6-diaminoheptanedioate [extracellular space] <-> L-alanine-D-glutamate-meso-2,6-diaminoheptanedioate [periplasm]
   Genes: k141_116_36 or k141_142_347 or k141_161_69 or k141_194_131 or k141_28_86

15. 3 Phospho D glycerate transport via diffusion extracellular to periplasm
   3-Phospho-D-glycerate [extracellular space] <-> 3-Phospho-D-glycerate [periplasm]
   Genes: k141_116_36 or k141_161_69 or k141_194_131 or k141_28_86

16. 3UMP transport via diffusion (extracellular to periplasm)
   3 UMP [extracellular space] <-> 3 UMP [periplasm]
   Genes: k141_116_36 or k141_142_347 or k141_161_69 or k141_194_131 or k141_28_86

17. 3 hydroxyphenylacetic acid transport via diffusion extracellular to periplasm
   3 Hydroxyphenylacetic acid C8H8O3 [extracellular space] <-> 3 Hydroxyphenylacetic acid C8H8O3 [periplasm]
   Genes: k141_116_36 or k141_161_69 or k141_194_131 or k141_28_86

18. 4-hydroxyphenylacetaldehyde transport via diffusion (extracellular to periplasm)
   4-Hydroxyphenylacetaldehyde [extracellular space] <-> 4-Hydroxyphenylacetaldehyde [periplasm]
   Genes: k141_116_36 or k141_142_347 or k141_161_69 or k141_194_131 or k141_28_86

19. LalaDgluMdapDala (pentapeptide) transport via diffusion (extracellular to periplasm)
   L-alanine-D-glutamate-meso-2,6-diaminoheptanedioate-D-alanine [extracellular space] <-> L-alanine-D-glutamate-meso-2,6-diaminoheptanedioate-D-alanine [periplasm]
   Genes: k141_116_36 or k141_142_347 or k141_161_69 or k141_194_131 or k141_28_86

20. 4 hydroxyphenylacetate transport via diffusion extracellular to periplasm
   4 Hydroxyphenylacetic acid C8H8O3 [extracellular space] <-> 4 Hydroxyphenylacetic acid C8H8O3 [periplasm]
   Genes: k141_116_36 or k141_161_69 or k141_194_131 or k141_28_86

21. 5-Dehydro-D-gluconate transport via diffusion (extracellular to periplasm)
   5-Dehydro-D-gluconate [extracellular space] <-> 5-Dehydro-D-gluconate [periplasm]
   Genes: k141_116_36 or k141_142_347 or k141_161_69 or k141_194_131 or k141_28_86

22. 5-Methylthio-D-ribose transport via proton diffusion (extracellular to periplasm)
   5-Methylthio-D-ribose [extracellular space] <-> 5-Methylthio-D-ribose [periplasm]
   Genes: k141_116_36 or k141_161_69 or k141_194_131 or k141_28_86

23. 4-aminobutyrate transport via diffusion (extracellular to periplasm)
   4-Aminobutanoate [extracellular space] <-> 4-Aminobutanoate [periplasm]
   Genes: k141_116_36 or k141_142_347 or k141_161_69 or k141_194_131 or k141_28_86

24. Acetoacetate transport via diffusion (extracellular to periplasm)
   Acetoacetate [extracellular space] <-> Acetoacetate [periplasm]
   Genes: k141_116_36 or k141_161_69 or k141_194_131 or k141_28_86

25. Acetaldehyde transport via diffusion (extracellular to periplasm)
   Acetaldehyde [extracellular space] <-> Acetaldehyde [periplasm]
   Genes: k141_116_36 or k141_142_347 or k141_161_69 or k141_194_131 or k141_28_86

26. N-acetyl-D-galactosamine 1-phosphate transport via diffusion (extracellular to periplasm)
   N-Acetyl-D-galactosamine 1-phosphate [extracellular space] <-> N-Acetyl-D-galactosamine 1-phosphate [periplasm]
   Genes: k141_116_36 or k141_142_347 or k141_161_69 or k141_194_131 or k141_28_86

27. N-acetyl-D-galactosamine transport via diffusion (extracellular to periplasm)
   N-Acetyl-D-galactosamine [extracellular space] <-> N-Acetyl-D-galactosamine [periplasm]
   Genes: k141_116_36 or k141_142_347 or k141_161_69 or k141_194_131 or k141_28_86

28. N-acetyl-D-glucosamine 1-phosphate transport via diffusion (extracellular to periplasm)
   N-Acetyl-D-glucosamine 1-phosphate [extracellular space] <-> N-Acetyl-D-glucosamine 1-phosphate [periplasm]
   Genes: k141_116_36 or k141_142_347 or k141_161_69 or k141_194_131 or k141_28_86

29. N-Acetyl-D-glucosamine transport via diffusion (extracellular to periplasm)
   N-Acetyl-D-glucosamine [extracellular space] <-> N-Acetyl-D-glucosamine [periplasm]
   Genes: k141_116_36 or k141_142_347 or k141_161_69 or k141_194_131 or k141_28_86

30. N-acetyl-D-mannosamine transport via diffusion (extracellular to periplasm)
   N-Acetyl-D-mannosamine [extracellular space] <-> N-Acetyl-D-mannosamine [periplasm]
   Genes: k141_116_36 or k141_142_347 or k141_161_69 or k141_194_131 or k141_28_86

31. N-acetylmuramate transport via diffusion (extracellular to periplasm)
   N-Acetylmuramate [extracellular space] -> N-Acetylmuramate [periplasm]
   Genes: k141_116_36 or k141_142_347 or k141_161_69 or k141_194_131 or k141_28_86

32. Cisaconitat transport via diffusion extracellular to periplasm
   Cis-Aconitate [extracellular space] <-> Cis-Aconitate [periplasm]
   Genes: k141_116_36 or k141_161_69 or k141_194_131 or k141_28_86

33. O-Acetyl-L-serine transport via diffusion (extracellular to periplasm)
   O-Acetyl-L-serine [extracellular space] <-> O-Acetyl-L-serine [periplasm]
   Genes: k141_116_36 or k141_142_347 or k141_161_69 or k141_194_131 or k141_28_86

34. Acetate transport via diffusion (extracellular to periplasm)
   Acetate [extracellular space] <-> Acetate [periplasm]
   Genes: k141_116_36 or k141_142_347 or k141_161_69 or k141_194_131 or k141_28_86

35. Adenine transport via diffusion (extracellular to periplasm)
   Adenine [extracellular space] <-> Adenine [periplasm]
   Genes: k141_116_36 or k141_142_347 or k141_161_69 or k141_194_131 or k141_28_86

36. AEP transport via diffusion extracellular to periplasm
   2-Aminoethylphosphonate [extracellular space] <-> 2-Aminoethylphosphonate [periplasm]
   Genes: k141_116_36 or k141_161_69 or k141_194_131 or k141_28_86

37. Agmatine transport via diffusion (extracellular to periplasm)
   Agmatine [extracellular space] <-> Agmatine [periplasm]
   Genes: k141_116_36 or k141_142_347 or k141_161_69 or k141_194_131 or k141_28_86

38. Aminoimidazole riboside transport via diffusion extracellular to periplasm
   Aminoimidazole-riboside [extracellular space] <-> Aminoimidazole-riboside [periplasm]
   Genes: k141_116_36 or k141_161_69 or k141_194_131 or k141_28_86

39. Alpha-ketoglutarate transport via diffusion (extracellular to periplasm)
   2-Oxoglutarate [extracellular space] <-> 2-Oxoglutarate [periplasm]
   Genes: k141_116_36 or k141_142_347 or k141_161_69 or k141_194_131 or k141_28_86

40. D-alanyl-D-alanine (DalaDala) transport via diffusion (extracellular to periplasm)
   D-Alanyl-D-alanine [extracellular space] <-> D-Alanyl-D-alanine [periplasm]
   Genes: k141_116_36 or k141_142_347 or k141_161_69 or k141_194_131 or k141_28_86

41. L-alanine transport via diffusion (extracellular to periplasm)
   L-Alanine [extracellular space] <-> L-Alanine [periplasm]
   Genes: k141_116_36 or k141_142_347 or k141_161_69 or k141_194_131 or k141_28_86

42. Allantoin transport via diffusion (extracellular to periplasm)
   Allantoin [extracellular space] <-> Allantoin [periplasm]
   Genes: k141_116_36 or k141_161_69 or k141_194_131 or k141_28_86

43. Allose transport via diffusion (extracellular to periplasm)
   D-Allose [extracellular space] <-> D-Allose [periplasm]
   Genes: k141_116_36 or k141_142_347 or k141_161_69 or k141_194_131 or k141_28_86

44. AMP transport via diffusion (extracellular to periplasm)
   AMP [extracellular space] <-> AMP [periplasm]
   Genes: k141_116_36 or k141_142_347 or k141_161_69 or k141_194_131 or k141_28_86

45. GlcNAc-anhMurNAc transport via diffusion (extracellular to periplasm)
   N-Acetyl-D-glucosamine(anhydrous)N-Acetylmuramic acid [extracellular space] <-> N-Acetyl-D-glucosamine(anhydrous)N-Acetylmuramic acid [periplasm]
   Genes: k141_116_36 or k141_142_347 or k141_161_69 or k141_194_131 or k141_28_86

46. Arbutin transport via diffusion (extracellular to periplasm)
   Arbutin [extracellular space] -> Arbutin [periplasm]
   Genes: k141_116_36 or k141_161_69 or k141_194_131 or k141_28_86

47. L-arabinose transport via diffusion (extracellular to periplasm)
   L-Arabinose [extracellular space] <-> L-Arabinose [periplasm]
   Genes: k141_116_36 or k141_142_347 or k141_161_69 or k141_194_131 or k141_28_86

48. L-arginine transport via diffusion (extracellular to periplasm)
   L-Arginine [extracellular space] <-> L-Arginine [periplasm]
   Genes: k141_116_36 or k141_142_347 or k141_161_69 or k141_194_131 or k141_28_86

49. L-ascorbate transport via diffusion (extracellular to periplasm)
   L-Ascorbate [extracellular space] <-> L-Ascorbate [periplasm]
   Genes: k141_116_36 or k141_142_347 or k141_161_69 or k141_194_131 or k141_28_86

50. L-asparagine transport via diffusion (extracellular to periplasm)
   L-Asparagine [extracellular space] <-> L-Asparagine [periplasm]
   Genes: k141_116_36 or k141_142_347 or k141_161_69 or k141_194_131 or k141_28_86

51. Arsenite transport via diffusion (extracellular to periplasm)
   Arsenite [extracellular space] <-> Arsenite [periplasm]
   Genes: k141_116_36 or k141_142_347 or k141_161_69 or k141_194_131 or k141_28_86

52. L-aspartate transport via diffusion (extracellular to periplasm)
   L-Aspartate [extracellular space] <-> L-Aspartate [periplasm]
   Genes: k141_116_36 or k141_142_347 or k141_161_69 or k141_194_131 or k141_28_86

53. Beta-alanine transport via diffusion (extracellular to periplasm)
   Beta-Alanine [extracellular space] <-> Beta-Alanine [periplasm]
   Genes: k141_116_36 or k141_142_347 or k141_161_69 or k141_194_131 or k141_28_86

54. Butanesulfonate transport via diffusion (extracellular to periplasm)
   Butanesulfonate [extracellular space] <-> Butanesulfonate [periplasm]
   Genes: k141_116_36 or k141_142_347 or k141_161_69 or k141_194_131 or k141_28_86

55. Butyrate transport via diffusion (extracellular to periplasm)
   Butyrate (n-C4:0) [extracellular space] <-> Butyrate (n-C4:0) [periplasm]
   Genes: k141_116_36 or k141_142_347 or k141_161_69 or k141_194_131 or k141_28_86

56. Calcium (Ca+2) transport via diffusion (extracellular to periplasm), EC 3.6.3.8
   Calcium [extracellular space] <-> Calcium [periplasm]
   Genes: k141_116_36 or k141_142_347 or k141_161_69 or k141_194_131 or k141_28_86

57. Cadmium (Cd+2) transport via diffusion (extracellular to periplasm)
   Cadmium [extracellular space] <-> Cadmium [periplasm]
   Genes: k141_116_36 or k141_142_347 or k141_161_69 or k141_194_131 or k141_28_86

58. L-Cysteinylglycine transport via diffusion (extracellular to periplasm)
   Cys Gly [extracellular space] <-> Cys Gly [periplasm]
   Genes: k141_116_36 or k141_142_347 or k141_161_69 or k141_194_131 or k141_28_86

59. Choline transport via diffusion (extracellular to periplasm)
   Choline [extracellular space] <-> Choline [periplasm]
   Genes: k141_116_36 or k141_142_347 or k141_161_69 or k141_194_131 or k141_28_86

60. Chitobiose transport via diffusion (extracellular to periplasm)
   N,N'-diacetylchitobiose [extracellular space] <-> N,N'-diacetylchitobiose [periplasm]
   Genes: k141_115_120 or k141_116_36 or k141_161_69 or k141_194_131 or k141_28_86

61. Citrate transport via diffusion (extracellular to periplasm)
   Citrate [extracellular space] <-> Citrate [periplasm]
   Genes: k141_116_36 or k141_161_69 or k141_194_131 or k141_28_86

62. Cellobiose transport transport via diffusion extracellular to periplasm
   Cellobiose [extracellular space] <-> Cellobiose [periplasm]
   Genes: k141_116_36 or k141_161_69 or k141_194_131 or k141_28_86

63. Chloride (Cl-1) transport via diffusion (extracellular to periplasm)
   Chloride [extracellular space] <-> Chloride [periplasm]
   Genes: k141_116_36 or k141_142_347 or k141_161_69 or k141_194_131 or k141_28_86

64. CMP transport via diffusion (extracellular to periplasm)
   CMP [extracellular space] <-> CMP [periplasm]
   Genes: k141_116_36 or k141_142_347 or k141_161_69 or k141_194_131 or k141_28_86

65. Chloramphenicol transport via diffusion (extracellular to periplasm)
   Chloramphenicol [extracellular space] <-> Chloramphenicol [periplasm]
   Genes: k141_116_36 or k141_161_69 or k141_194_131 or k141_28_86

66. CO2 transport via diffusion (extracellular to periplasm)
   CO2 [extracellular space] <-> CO2 [periplasm]
   Genes: k141_116_36 or k141_142_347 or k141_161_69 or k141_194_131 or k141_28_86 (can also be spontaneous)

67. Cobalt (Co+2) transport via diffusion (extracellular to periplasm)
   Co2+ [extracellular space] <-> Co2+ [periplasm]
   Genes: k141_116_36 or k141_142_347 or k141_161_69 or k141_194_131 or k141_28_86

68. L-carnitine transport via diffusion (extracellular to periplasm)
   L-Carnitine [extracellular space] <-> L-Carnitine [periplasm]
   Genes: k141_116_36 or k141_142_347 or k141_161_69 or k141_194_131 or k141_28_86

69. Cytosine transport via diffusion (extracellular to periplasm)
   Cytosine [extracellular space] <-> Cytosine [periplasm]
   Genes: k141_116_36 or k141_142_347 or k141_161_69 or k141_194_131 or k141_28_86

70. Copper (Cu+2) transport via diffusion (extracellular to periplasm)
   Copper [extracellular space] <-> Copper [periplasm]
   Genes: k141_116_36 or k141_142_347 or k141_161_69 or k141_194_131 or k141_28_86

71. Copper (Cu+1) transport via diffusion (extracellular to periplasm)
   Cu+ [extracellular space] <-> Cu+ [periplasm]
   Genes: k141_116_36 or k141_142_347 or k141_161_69 or k141_194_131 or k141_28_86

72. Cyanide transport via diffusion (extracellular to periplasm)
   Hydrogen cyanide [extracellular space] <-> Hydrogen cyanide [periplasm]
   Genes: k141_116_36 or k141_142_347 or k141_161_69 or k141_194_131 or k141_28_86

73. Cyanate transport via diffusion (extracellular to periplasm)
   Cyanate [extracellular space] <-> Cyanate [periplasm]
   Genes: k141_116_36 or k141_142_347 or k141_161_69 or k141_194_131 or k141_28_86

74. D-cysteine transport via diffusion (extracellular to periplasm)
   D-Cysteine [extracellular space] <-> D-Cysteine [periplasm]
   Genes: k141_116_36 or k141_142_347 or k141_161_69 or k141_194_131 or k141_28_86

75. L-cysteine transport via diffusion (extracellular to periplasm)
   L-Cysteine [extracellular space] <-> L-Cysteine [periplasm]
   Genes: k141_116_36 or k141_142_347 or k141_161_69 or k141_194_131 or k141_28_86

76. Cytidine transport via diffusion (extracellular to periplasm)
   Cytidine [extracellular space] <-> Cytidine [periplasm]
   Genes: k141_116_36 or k141_142_347 or k141_161_69 or k141_194_131 or k141_28_86

77. D-Alanine transport via diffusion (extracellular to periplasm)
   D-Alanine [extracellular space] <-> D-Alanine [periplasm]
   Genes: k141_116_36 or k141_142_347 or k141_161_69 or k141_194_131 or k141_28_86

78. DAMP transport via diffusion (extracellular to periplasm)
   DAMP [extracellular space] <-> DAMP [periplasm]
   Genes: k141_116_36 or k141_142_347 or k141_161_69 or k141_194_131 or k141_28_86

79. 1,5-Diaminopentane transport via diffusion (extracellular to periplasm)
   1,5-Diaminopentane [extracellular space] <-> 1,5-Diaminopentane [periplasm]
   Genes: k141_116_36 or k141_142_347 or k141_161_69 or k141_194_131 or k141_28_86

80. D-arabinose transport via diffusion (extracellular to periplasm)
   D Arabinose [extracellular space] <-> D Arabinose [periplasm]
   Genes: k141_116_36 or k141_161_69 or k141_194_131 or k141_28_86

81. Decanoate transport via diffusion (extracellular to periplasm)
   Decanoate (n-C10:0) [extracellular space] <-> Decanoate (n-C10:0) [periplasm]
   Genes: k141_116_36 or k141_142_347 or k141_161_69 or k141_194_131 or k141_28_86

82. DCMP transport via diffusion (extracellular to periplasm)
   DCMP [extracellular space] <-> DCMP [periplasm]
   Genes: k141_116_36 or k141_142_347 or k141_161_69 or k141_194_131 or k141_28_86

83. 2-dehydro-3-deoxy-D-gluconate transport via diffusion (extracellular to periplasm)
   2-Dehydro-3-deoxy-D-gluconate [extracellular space] <-> 2-Dehydro-3-deoxy-D-gluconate [periplasm]
   Genes: k141_116_36 or k141_142_347 or k141_161_69 or k141_194_131 or k141_28_86

84. DGMP transport via diffusion (extracellular to periplasm)
   DGMP [extracellular space] <-> DGMP [periplasm]
   Genes: k141_116_36 or k141_142_347 or k141_161_69 or k141_194_131 or k141_28_86

85. Deoxyguanosine transport via diffusion (extracellular to periplasm)
   Deoxyguanosine [extracellular space] <-> Deoxyguanosine [periplasm]
   Genes: k141_116_36 or k141_142_347 or k141_161_69 or k141_194_131 or k141_28_86

86. Dihydroxyacetone transport via diffusion (extracellular to periplasm)
   Dihydroxyacetone [extracellular space] <-> Dihydroxyacetone [periplasm]
   Genes: k141_116_36 or k141_142_347 or k141_161_69 or k141_194_131 or k141_28_86

87. DIMP transport via diffusion (extracellular to periplasm)
   DIMP C10H12N4O7P [extracellular space] <-> DIMP C10H12N4O7P [periplasm]
   Genes: k141_116_36 or k141_142_347 or k141_161_69 or k141_194_131 or k141_28_86

88. Deoxyinosine transport via diffusion (extracellular to periplasm)
   Deoxyinosine [extracellular space] <-> Deoxyinosine [periplasm]
   Genes: k141_116_36 or k141_142_347 or k141_161_69 or k141_194_131 or k141_28_86

89. Dimethyl sulfoxide transport via diffusion (extracellular to periplasm)
   Dimethyl sulfoxide [extracellular space] <-> Dimethyl sulfoxide [periplasm]
   Genes: k141_116_36 or k141_142_347 or k141_161_69 or k141_194_131 or k141_28_86

90. Dimethyl sulfide transport via diffusion (extracellular to periplasm)
   Dimethyl sulfide [extracellular space] <-> Dimethyl sulfide [periplasm]
   Genes: k141_116_36 or k141_142_347 or k141_161_69 or k141_194_131 or k141_28_86

91. Dopamine transport via diffusion (extracellular to periplasm)
   Dopamine [extracellular space] <-> Dopamine [periplasm]
   Genes: k141_116_36 or k141_142_347 or k141_161_69 or k141_194_131 or k141_28_86

92. Doxorubicin transport via diffusion (extracellular to periplasm)
   Doxorubicin [extracellular space] <-> Doxorubicin [periplasm]
   Genes: k141_116_36 or k141_161_69 or k141_194_131 or k141_28_86

93. Deoxyribose transport via diffusion extracellular to periplasm
   Deoxyribose [extracellular space] <-> Deoxyribose [periplasm]
   Genes: k141_116_36 or k141_161_69 or k141_194_131 or k141_28_86

94. D-serine transport via diffusion (extracellular to periplasm)
   D-Serine [extracellular space] <-> D-Serine [periplasm]
   Genes: k141_116_36 or k141_142_347 or k141_161_69 or k141_194_131 or k141_28_86

95. DTMP transport via diffusion (extracellular to periplasm)
   DTMP [extracellular space] <-> DTMP [periplasm]
   Genes: k141_116_36 or k141_142_347 or k141_161_69 or k141_194_131 or k141_28_86

96. DUMP transport via diffusion (extracellular to periplasm)
   DUMP [extracellular space] <-> DUMP [periplasm]
   Genes: k141_116_36 or k141_142_347 or k141_161_69 or k141_194_131 or k141_28_86

97. D-xylonate transport via diffusion (extracellular)
   D-Xylonate [extracellular space] <-> D-Xylonate [periplasm]
   Genes: k141_116_36 or k141_194_131 or k141_28_86

98. D-lactate transport via diffusion (extracellular to periplasm)
   D-Lactate [extracellular space] <-> D-Lactate [periplasm]
   Genes: k141_116_36 or k141_142_347 or k141_161_69 or k141_194_131 or k141_28_86

99. Ethanolamine transport via diffusion (extracellular)
   Ethanolamine [extracellular space] <-> Ethanolamine [periplasm]
   Genes: k141_116_36 or k141_142_347 or k141_161_69 or k141_194_131 or k141_28_86

100. Ethanesulfonate transport via diffusion (extracellular to periplasm)
   Ethanesulfonate [extracellular space] <-> Ethanesulfonate [periplasm]
   Genes: k141_116_36 or k141_142_347 or k141_161_69 or k141_194_131 or k141_28_86

101. Ethanol transport via diffusion (extracellular to periplasm)
   Ethanol [extracellular space] <-> Ethanol [periplasm]
   Genes: k141_116_36 or k141_142_347 or k141_161_69 or k141_194_131 or k141_28_86

102. Fructose 6-phosphate transport via diffusion (extracellular to periplasm)
   D-Fructose 6-phosphate [extracellular space] <-> D-Fructose 6-phosphate [periplasm]
   Genes: k141_116_36 or k141_142_347 or k141_161_69 or k141_194_131 or k141_28_86

103. Formaldehyde transport via diffusion (extracellular to periplasm)
   Formaldehyde [extracellular space] <-> Formaldehyde [periplasm]
   Genes: k141_116_36 or k141_142_347 or k141_161_69 or k141_194_131 or k141_28_86

104. Iron (II) transport via diffusion (extracellular to periplasm)
   Fe2+ [extracellular space] <-> Fe2+ [periplasm]
   Genes: k141_116_36 or k141_142_347 or k141_161_69 or k141_194_131 or k141_28_86 or k141_57_148

105. Iron (III) transport via diffusion (extracellular to periplasm)
   Iron (Fe3+) [extracellular space] <-> Iron (Fe3+) [periplasm]
   Genes: k141_116_36 or k141_142_347 or k141_161_69 or k141_194_131 or k141_28_86

106. Formamide transport via diffusion extracellular to periplasm
   Formamide [extracellular space] <-> Formamide [periplasm]
   Genes: k141_116_36 or k141_161_69 or k141_194_131 or k141_28_86

107. Formate transport via diffusion (extracellular to periplasm)
   Formate [extracellular space] <-> Formate [periplasm]
   Genes: k141_116_36 or k141_142_347 or k141_161_69 or k141_194_131 or k141_28_86

108. D-fructuronate transport via diffusion (extracellular)
   D-Fructuronate [extracellular space] <-> D-Fructuronate [periplasm]
   Genes: k141_116_36 or k141_142_347 or k141_161_69 or k141_194_131 or k141_28_86

109. D-fructose transport via diffusion (extracellular to periplasm)
   D-Fructose [extracellular space] <-> D-Fructose [periplasm]
   Genes: k141_116_36 or k141_142_347 or k141_161_69 or k141_194_131 or k141_28_86

110. L-fucose transport via diffusion (extracellular to periplasm)
   L-Fucose [extracellular space] <-> L-Fucose [periplasm]
   Genes: k141_116_36 or k141_142_347 or k141_161_69 or k141_194_131 or k141_28_86

111. Fumarate transport via diffusion (extracellular to periplasm)
   Fumarate [extracellular space] <-> Fumarate [periplasm]
   Genes: k141_116_36 or k141_142_347 or k141_161_69 or k141_194_131 or k141_28_86

112. Fusidic acid transport via diffusion (extracellular to periplasm)
   Fusidic acid [extracellular space] <-> Fusidic acid [periplasm]
   Genes: k141_116_36 or k141_161_69 or k141_194_131 or k141_28_86

113. D-glucose 1-phosphate transport via diffusion
   D-Glucose 1-phosphate [extracellular space] <-> D-Glucose 1-phosphate [periplasm]
   Genes: k141_116_36 or k141_142_347 or k141_161_69 or k141_194_131 or k141_28_86

114. Glycero-3-phosphocholine transport via diffusion (extracellular to periplasm)
   Sn-Glycero-3-phosphocholine [extracellular space] <-> Sn-Glycero-3-phosphocholine [periplasm]
   Genes: k141_116_36 or k141_142_347 or k141_161_69 or k141_194_131 or k141_28_86

115. Glycero-3-phosphoethanolamine transport via diffusion (extracellular to periplasm)
   Sn-Glycero-3-phosphoethanolamine [extracellular space] <-> Sn-Glycero-3-phosphoethanolamine [periplasm]
   Genes: k141_116_36 or k141_142_347 or k141_161_69 or k141_194_131 or k141_28_86

116. Glycerophoglycerol transport via diffusion (extracellular to periplasm)
   Glycerophosphoglycerol [extracellular space] <-> Glycerophosphoglycerol [periplasm]
   Genes: k141_116_36 or k141_142_347 or k141_161_69 or k141_194_131 or k141_28_86

117. Glycero-3-phospho-1-inositol transport via diffusion (extracellular to periplasm)
   Sn-Glycero-3-phospho-1-inositol [extracellular space] <-> Sn-Glycero-3-phospho-1-inositol [periplasm]
   Genes: k141_116_36 or k141_142_347 or k141_161_69 or k141_194_131 or k141_28_86

118. Glycerophosphserine transport via diffusion (extracellular to periplasm)
   Glycerophosphoserine [extracellular space] <-> Glycerophosphoserine [periplasm]
   Genes: k141_116_36 or k141_142_347 or k141_161_69 or k141_194_131 or k141_28_86

119. Glucose 6-phosphate transport via diffusion (extracellular to periplasm)
   D-Glucose 6-phosphate [extracellular space] <-> D-Glucose 6-phosphate [periplasm]
   Genes: k141_116_36 or k141_142_347 or k141_161_69 or k141_194_131 or k141_28_86

120. D-galactose 1-phosphate transport via diffusion (extracellular to periplasm)
   Alpha-D-Galactose 1-phosphate [extracellular space] <-> Alpha-D-Galactose 1-phosphate [periplasm]
   Genes: k141_116_36 or k141_142_347 or k141_161_69 or k141_194_131 or k141_28_86

121. D Galactosamine transport transport via diffusion extracellular to periplasm
   D Galactosamine C6H13NO5 [extracellular space] <-> D Galactosamine C6H13NO5 [periplasm]
   Genes: k141_116_36 or k141_161_69 or k141_194_131 or k141_28_86

122. Beta D-galactose transport via diffusion (extracellular to periplasm)
   Beta D-Galactose [extracellular space] <-> Beta D-Galactose [periplasm]
   Genes: k141_116_36 or k141_142_347 or k141_161_69 or k141_194_131 or k141_28_86

123. L-galactonate transport via diffusion (extracellular to periplasm)
   L-Galactonate [extracellular space] <-> L-Galactonate [periplasm]
   Genes: k141_116_36 or k141_142_347 or k141_161_69 or k141_194_131 or k141_28_86

124. D-galactonate transport via diffusion (extracellular to periplasm)
   D-Galactonate [extracellular space] <-> D-Galactonate [periplasm]
   Genes: k141_116_36 or k141_142_347 or k141_161_69 or k141_194_131 or k141_28_86

125. D-galactarte transport via diffusion (extracellular to periplasm)
   D-Galactarate [extracellular space] <-> D-Galactarate [periplasm]
   Genes: k141_116_36 or k141_142_347 or k141_161_69 or k141_194_131 or k141_28_86

126. Galactitol transport via diffusion (extracellular to periplasm)
   Galactitol [extracellular space] <-> Galactitol [periplasm]
   Genes: k141_116_36 or k141_142_347 or k141_161_69 or k141_194_131 or k141_28_86

127. D-galacturonate transport via diffusion (extracellular to periplasm)
   D-Galacturonate [extracellular space] <-> D-Galacturonate [periplasm]
   Genes: k141_116_36 or k141_142_347 or k141_161_69 or k141_194_131 or k141_28_86

128. D-galactose transport via diffusion (extracellular to periplasm)
   D-Galactose [extracellular space] <-> D-Galactose [periplasm]
   Genes: k141_116_36 or k141_142_347 or k141_161_69 or k141_194_131 or k141_28_86

129. D-glucosamine 6-phosphate transport via diffusion (extracellular to periplasm)
   D-Glucosamine 6-phosphate [extracellular space] <-> D-Glucosamine 6-phosphate [periplasm]
   Genes: k141_116_36 or k141_142_347 or k141_161_69 or k141_194_131 or k141_28_86

130. D-glucosamine transport via diffusion (extracellular to periplasm)
   D-Glucosamine [extracellular space] <-> D-Glucosamine [periplasm]
   Genes: k141_116_36 or k141_142_347 or k141_161_69 or k141_194_131 or k141_28_86

131. Gamma-butyrobetaine transport via diffusion (extracellular to periplasm)
   Gamma-butyrobetaine [extracellular space] <-> Gamma-butyrobetaine [periplasm]
   Genes: k141_116_36 or k141_161_69 or k141_194_131 or k141_28_86

132. GDP transport via diffusion (extracellular to periplasm)
   GDP [extracellular space] <-> GDP [periplasm]
   Genes: k141_116_36 or k141_142_347 or k141_161_69 or k141_194_131 or k141_28_86

133. D-gluconate transport via diffusion (extracellular to periplasm)
   D-Gluconate [extracellular space] <-> D-Gluconate [periplasm]
   Genes: k141_116_36 or k141_142_347 or k141_161_69 or k141_194_131 or k141_28_86

134. D-glucarate transport via diffusion (extracellular to periplasm)
   D-Glucarate [extracellular space] <-> D-Glucarate [periplasm]
   Genes: k141_116_36 or k141_142_347 or k141_161_69 or k141_194_131 or k141_28_86

135. D-glucuronate 1-phosphate transport via diffusion (extracellular to periplasm)
   D-Glucuronate 1-phosphate [extracellular space] <-> D-Glucuronate 1-phosphate [periplasm]
   Genes: k141_116_36 or k141_142_347 or k141_161_69 or k141_194_131 or k141_28_86

136. D-glucuronat transport via diffusion (extracellular to periplasm)
   D-Glucuronate [extracellular space] <-> D-Glucuronate [periplasm]
   Genes: k141_116_36 or k141_142_347 or k141_161_69 or k141_194_131 or k141_28_86

137. Glucose transport via diffusion (extracellular to periplasm)
   D-Glucose [extracellular space] <-> D-Glucose [periplasm]
   Genes: k141_116_36 or k141_161_69 or k141_194_131 or k141_28_86

138. L-glutamine transport via diffusion (extracellular to periplasm)
   L-Glutamine [extracellular space] <-> L-Glutamine [periplasm]
   Genes: k141_116_36 or k141_142_347 or k141_161_69 or k141_194_131 or k141_28_86

139. L-glutamate transport via diffusion (extracellular to periplasm)
   L-Glutamate [extracellular space] <-> L-Glutamate [periplasm]
   Genes: k141_116_36 or k141_142_347 or k141_161_69 or k141_194_131 or k141_28_86